A KEGG organism pathway
Organism: Haemophilus parainfluenzae (Prokaryotes > Bacteria > other Gammaproteobacteria > Haemophilus)
Genes are placed on KEGG's reference pathway by orthology. The organism may not use every step.

Reaction sequence 1
1. ADP => dADP. dADP + Thioredoxin disulfide + H2O <=> Thioredoxin + ADP (R02017, EC 1.17.4.1). Catalysed by ribonucleoside-diphosphate reductase alpha chain: PARA_18200; ribonucleoside-diphosphate reductase beta chain: PARA_18220.
2. dADP <=> dATP. ATP + dADP <=> ADP + dATP (R01137, EC 2.7.4.6). Catalysed by nucleoside-diphosphate kinase: PARA_02700.
3. New starting compound: GDP => dGDP. dGDP + Thioredoxin disulfide + H2O <=> GDP + Thioredoxin (R02019, EC 1.17.4.1). Catalysed by ribonucleoside-diphosphate reductase alpha chain: PARA_18200; ribonucleoside-diphosphate reductase beta chain: PARA_18220.
4. dGDP <=> dGTP. ATP + dGDP <=> ADP + dGTP (R01857, EC 2.7.4.6). Catalysed by nucleoside-diphosphate kinase: PARA_02700.
5. New starting compound: CDP => dCDP. dCDP + Thioredoxin disulfide + H2O <=> Thioredoxin + CDP (R02024, EC 1.17.4.1). Catalysed by ribonucleoside-diphosphate reductase alpha chain: PARA_18200; ribonucleoside-diphosphate reductase beta chain: PARA_18220.
6. dCDP <=> dCTP. ATP + dCDP <=> ADP + dCTP (R02326, EC 2.7.4.6). Catalysed by nucleoside-diphosphate kinase: PARA_02700.
7. New starting compound: UDP <=> dUDP. dUDP + Thioredoxin disulfide + H2O <=> Thioredoxin + UDP (R02018, EC 1.17.4.1). Catalysed by ribonucleoside-diphosphate reductase alpha chain: PARA_18200; ribonucleoside-diphosphate reductase beta chain: PARA_18220.
8. dUDP <=> dUTP. ATP + dUDP <=> ADP + dUTP (R02331, EC 2.7.4.6). Catalysed by nucleoside-diphosphate kinase: PARA_02700.

Reaction sequence 2
1. UDP <=> dUDP. Reaction R02018 (PARA_18200, PARA_18220), as in step 7 of reaction sequence 1.
2. dUDP <=> dUTP. Reaction R02331 (PARA_02700), as in step 8 of reaction sequence 1.
3. dUTP => dUMP. dUTP + H2O <=> dUMP + Diphosphate (R02100, EC 3.6.1.23). Catalysed by dUTP diphosphatase: PARA_00720.
4. dUMP => dTMP. dUMP + 5,10-Methylenetetrahydrofolate <=> Dihydrofolate + dTMP (R02101, EC 2.1.1.45). Catalysed by thymidylate synthase: PARA_01030.
5. dTMP => dTDP. ATP + dTMP <=> ADP + dTDP (R02094, EC 2.7.4.9). Catalysed by dTMP kinase: PARA_05450.
6. dTDP <=> dTTP. ATP + dTDP <=> ADP + dTTP (R02093, EC 2.7.4.6). Catalysed by nucleoside-diphosphate kinase: PARA_02700.

Reaction sequence 3
1. IMP => Xanthosine 5'-phosphate. IMP + NAD+ + H2O <=> Xanthosine 5'-phosphate + NADH + H+ (R01130, EC 1.1.1.205). Catalysed by IMP dehydrogenase: PARA_13960.
2. Xanthosine 5'-phosphate => GMP. ATP + Xanthosine 5'-phosphate + Ammonia <=> AMP + Diphosphate + GMP (R01230, EC 6.3.5.2). Catalysed by GMP synthase (glutamine-hydrolysing): PARA_13950. Alternatively: ATP + Xanthosine 5'-phosphate + L-Glutamine + H2O <=> AMP + Diphosphate + GMP + L-Glutamate (R01231, EC 6.3.5.2). Catalysed by GMP synthase (glutamine-hydrolysing): PARA_13950.
3. GMP <=> GDP. ATP + GMP <=> ADP + GDP (R00332, EC 2.7.4.8). Catalysed by guanylate kinase: PARA_20010.
4. GDP <=> GTP. ATP + GDP <=> ADP + GTP (R00330, EC 2.7.4.6). Catalysed by nucleoside-diphosphate kinase: PARA_02700.

Reaction sequence 4
1. UMP <=> UDP. ATP + UMP <=> ADP + UDP (R00158, EC 2.7.4.22). Catalysed by uridylate kinase: PARA_10090.
2. UDP <=> UTP. ATP + UDP <=> ADP + UTP (R00156, EC 2.7.4.6). Catalysed by nucleoside-diphosphate kinase: PARA_02700.
3. UTP => CTP. ATP + UTP + Ammonia <=> ADP + Orthophosphate + CTP (R00571, EC 6.3.4.2). Catalysed by CTP synthase: PARA_03150. Alternatively: ATP + UTP + L-Glutamine + H2O <=> ADP + Orthophosphate + CTP + L-Glutamate (R00573, EC 6.3.4.2). Catalysed by CTP synthase: PARA_03150.
4. CTP <=> CDP. ATP + CDP <=> ADP + CTP (R00570, EC 2.7.4.6). Catalysed by nucleoside-diphosphate kinase: PARA_02700.

Reaction sequence 5
1. IMP => N6-(1,2-Dicarboxyethyl)-AMP. GTP + IMP + L-Aspartate <=> GDP + Orthophosphate + N6-(1,2-Dicarboxyethyl)-AMP (R01135, EC 6.3.4.4). Catalysed by adenylosuccinate synthase: PARA_14690.
2. N6-(1,2-Dicarboxyethyl)-AMP => AMP. N6-(1,2-Dicarboxyethyl)-AMP <=> Fumarate + AMP (R01083, EC 4.3.2.2). Catalysed by adenylosuccinate lyase: PARA_07710.
3. AMP <=> ADP. ATP + AMP <=> 2 ADP (R00127, EC 2.7.4.3). Catalysed by adenylate kinase: PARA_01310.
4. ADP <=> ATP. ATP + NDP <=> ADP + Nucleoside triphosphate (R00331, EC 2.7.4.6). Catalysed by nucleoside-diphosphate kinase: PARA_02700.

Reaction sequence 6 (genes listed for only part of it)
1. AMP => IMP. Reaction R00181. No gene is listed for this step.
2. IMP => Inosine. IMP + H2O <=> Inosine + Orthophosphate (R01126, EC 3.1.3.5). Catalysed by 5'/3'-nucleotidase: PARA_07480; 5'-nucleotidase / UDP-sugar diphosphatase: PARA_12590.
3. From the substrate of step 1: AMP => Adenosine. AMP + H2O <=> Adenosine + Orthophosphate (R00183, EC 3.1.3.5). Catalysed by 5'/3'-nucleotidase: PARA_07480; 5'-nucleotidase / UDP-sugar diphosphatase: PARA_12590.
4. Adenosine => Inosine. Adenosine + H2O <=> Inosine + Ammonia (R01560, EC 3.5.4.4). Catalysed by purine-nucleoside/S-methyl-5'-thioadenosine phosphorylase / adenosine deaminase: PARA_01520.
5. Inosine <=> Hypoxanthine. Inosine + Orthophosphate <=> Hypoxanthine + alpha-D-Ribose 1-phosphate (R01863, EC 2.4.2.1). Catalysed by purine-nucleoside phosphorylase: PARA_07770; purine-nucleoside/S-methyl-5'-thioadenosine phosphorylase / adenosine deaminase: PARA_01520.
6. Hypoxanthine => Xanthine. Reaction R01768 or R01769. No gene is listed for this step.
7. Xanthine => Urate. Reaction R02103 or R02107. No gene is listed for this step.

Reaction sequence 7 (genes listed for only part of it)
1. GMP => Guanosine. GMP + H2O <=> Guanosine + Orthophosphate (R01227, EC 3.1.3.5). Catalysed by 5'/3'-nucleotidase: PARA_07480; 5'-nucleotidase / UDP-sugar diphosphatase: PARA_12590.
2. Guanosine <=> Guanine. Guanosine + Orthophosphate <=> Guanine + alpha-D-Ribose 1-phosphate (R02147, EC 2.4.2.1). Catalysed by purine-nucleoside phosphorylase: PARA_07770; purine-nucleoside/S-methyl-5'-thioadenosine phosphorylase / adenosine deaminase: PARA_01520.
3. Guanine => Xanthine. Reaction R01676. No gene is listed for this step.
4. Xanthine => Urate. Reaction R02103 or R02107. No gene is listed for this step.

Further reactions
  Adenine <=> AMP. AMP + Diphosphate <=> Adenine + 5-Phospho-alpha-D-ribose 1-diphosphate (R00190, EC 2.4.2.7). Catalysed by adenine phosphoribosyltransferase: PARA_19050.
  Hypoxanthine => IMP. IMP + Diphosphate <=> Hypoxanthine + 5-Phospho-alpha-D-ribose 1-diphosphate (R01132, EC 2.4.2.8). Catalysed by hypoxanthine phosphoribosyltransferase: PARA_13060.
  dGTP => Deoxyguanosine. dGTP + H2O <=> Deoxyguanosine + Triphosphate (R01856, EC 3.1.5.1). Catalysed by dGTPase: PARA_15850.
  dGMP => Deoxyguanosine. dGMP + H2O <=> Deoxyguanosine + Orthophosphate (R01968, EC 3.1.3.5, 3.1.3.89). Catalysed by 5'/3'-nucleotidase: PARA_07480; 5'-deoxynucleotidase: PARA_19490; 5'-nucleotidase / UDP-sugar diphosphatase: PARA_12590.
  Deoxyguanosine <=> Guanine. Deoxyguanosine + Orthophosphate <=> Guanine + 2-Deoxy-D-ribose 1-phosphate (R01969, EC 2.4.2.1). Catalysed by purine-nucleoside phosphorylase: PARA_07770.
  Guanine => GMP. GMP + Diphosphate <=> Guanine + 5-Phospho-alpha-D-ribose 1-diphosphate (R01229, EC 2.4.2.22, 2.4.2.8). Catalysed by hypoxanthine phosphoribosyltransferase: PARA_13060; xanthine phosphoribosyltransferase: PARA_05510.
  dGMP <=> dGDP. ATP + dGMP <=> ADP + dGDP (R02090, EC 2.7.4.8). Catalysed by guanylate kinase: PARA_20010.
  Cytosine => Uracil. Cytosine + H2O <=> Uracil + Ammonia (R00974, EC 3.5.4.1). Catalysed by cytosine/creatinine deaminase: PARA_18250.
  Uracil => UMP. UMP + Diphosphate <=> Uracil + 5-Phospho-alpha-D-ribose 1-diphosphate (R00966, EC 2.4.2.9). Catalysed by uracil phosphoribosyltransferase: PARA_00170; pyrimidine operon attenuation protein / uracil phosphoribosyltransferase: PARA_05480.
  UMP => Uridine. UMP + H2O <=> Uridine + Orthophosphate (R00963, EC 3.1.3.5). Catalysed by 5'/3'-nucleotidase: PARA_07480; 5'-nucleotidase / UDP-sugar diphosphatase: PARA_12590.
  Uridine => UMP. ATP + Uridine <=> ADP + UMP (R00964, EC 2.7.1.48). Catalysed by uridine kinase: PARA_13830.
  Uridine => UMP. GTP + Uridine <=> GDP + UMP (R00968, EC 2.7.1.48). Catalysed by uridine kinase: PARA_13830.
  Uridine <=> Uracil. Uridine + Orthophosphate <=> Uracil + alpha-D-Ribose 1-phosphate (R01876, EC 2.4.2.3). Catalysed by uridine phosphorylase: PARA_06210.
  CMP => Cytidine. CMP + H2O <=> Cytidine + Orthophosphate (R00511, EC 3.1.3.5). Catalysed by 5'/3'-nucleotidase: PARA_07480; 5'-nucleotidase / UDP-sugar diphosphatase: PARA_12590.
  Cytidine => CMP. ATP + Cytidine <=> ADP + CMP (R00513, EC 2.7.1.48). Catalysed by uridine kinase: PARA_13830.
  CMP <=> CDP. ATP + CMP <=> ADP + CDP (R00512, EC 2.7.4.25). Catalysed by CMP/dCMP kinase: PARA_14930.
  Cytidine => CMP. GTP + Cytidine <=> GDP + CMP (R00517, EC 2.7.1.48). Catalysed by uridine kinase: PARA_13830.
  Cytidine => Uridine. Cytidine + H2O <=> Uridine + Ammonia (R01878, EC 3.5.4.5). Catalysed by cytidine deaminase: PARA_16250.
  dUMP => dUDP. ATP + dUMP <=> ADP + dUDP (R02098, EC 2.7.4.9). Catalysed by dTMP kinase: PARA_05450.
  dUMP => Deoxyuridine. dUMP + H2O <=> Deoxyuridine + Orthophosphate (R02102, EC 3.1.3.5, 3.1.3.89). Catalysed by 5'/3'-nucleotidase: PARA_07480; 5'-deoxynucleotidase: PARA_19490; 5'-nucleotidase / UDP-sugar diphosphatase: PARA_12590.
  Deoxyuridine => dUMP. ATP + Deoxyuridine <=> ADP + dUMP (R02099, EC 2.7.1.21). Catalysed by thymidine kinase: PARA_07960.
  dCMP => Deoxycytidine. dCMP + H2O <=> Deoxycytidine + Orthophosphate (R01664, EC 3.1.3.5, 3.1.3.89). Catalysed by 5'/3'-nucleotidase: PARA_07480; 5'-deoxynucleotidase: PARA_19490; 5'-nucleotidase / UDP-sugar diphosphatase: PARA_12590.
  dCMP <=> dCDP. ATP + dCMP <=> ADP + dCDP (R01665, EC 2.7.4.25). Catalysed by CMP/dCMP kinase: PARA_14930.
  Deoxycytidine => Deoxyuridine. Deoxycytidine + H2O <=> Deoxyuridine + Ammonia (R02485, EC 3.5.4.5). Catalysed by cytidine deaminase: PARA_16250.
  dCTP => dUTP. dCTP + H2O <=> dUTP + Ammonia (R02325, EC 3.5.4.13). Catalysed by dCTP deaminase: PARA_13820.
  dTMP => Thymidine. dTMP + H2O <=> Thymidine + Orthophosphate (R01569, EC 3.1.3.5, 3.1.3.89). Catalysed by 5'/3'-nucleotidase: PARA_07480; 5'-deoxynucleotidase: PARA_19490; 5'-nucleotidase / UDP-sugar diphosphatase: PARA_12590.
  Thymidine => dTMP. ATP + Thymidine <=> ADP + dTMP (R01567, EC 2.7.1.21). Catalysed by thymidine kinase: PARA_07960.
  dTTP => dTMP. dTTP + H2O <=> dTMP + Diphosphate (R11323, EC 3.6.1.9). Catalysed by nucleoside triphosphate diphosphatase: PARA_03980.
  Adenosine <=> Adenine. Adenosine + Orthophosphate <=> Adenine + alpha-D-Ribose 1-phosphate (R01561, EC 2.4.2.1). Catalysed by purine-nucleoside phosphorylase: PARA_07770; purine-nucleoside/S-methyl-5'-thioadenosine phosphorylase / adenosine deaminase: PARA_01520.
  Xanthine => Xanthosine 5'-phosphate. Xanthosine 5'-phosphate + Diphosphate <=> Xanthine + 5-Phospho-alpha-D-ribose 1-diphosphate (R02142, EC 2.4.2.22, 2.4.2.8). Catalysed by hypoxanthine phosphoribosyltransferase: PARA_13060; xanthine phosphoribosyltransferase: PARA_05510.
  Xanthosine 5'-phosphate => Xanthosine. Xanthosine 5'-phosphate + H2O <=> Xanthosine + Orthophosphate (R02719, EC 3.1.3.5). Catalysed by 5'/3'-nucleotidase: PARA_07480; 5'-nucleotidase / UDP-sugar diphosphatase: PARA_12590.
  Xanthosine <=> Xanthine. Xanthosine + Orthophosphate <=> Xanthine + alpha-D-Ribose 1-phosphate (R02297, EC 2.4.2.1). Catalysed by purine-nucleoside phosphorylase: PARA_07770.
  ATP => AMP. ATP + H2O <=> AMP + Diphosphate (R00087, EC 3.6.1.9). Catalysed by nucleoside triphosphate diphosphatase: PARA_03980.
  ATP => dATP. ATP + Formate <=> dATP + CO2 + H2O (R11634, EC 1.1.98.6). Catalysed by ribonucleoside-triphosphate reductase (formate): PARA_12850.
  GTP => GMP. GTP + H2O <=> GMP + Diphosphate (R00426, EC 3.6.1.9). Catalysed by nucleoside triphosphate diphosphatase: PARA_03980.
  GTP => dGTP. GTP + Formate <=> dGTP + CO2 + H2O (R11633, EC 1.1.98.6). Catalysed by ribonucleoside-triphosphate reductase (formate): PARA_12850.
  UTP => UMP. UTP + H2O <=> UMP + Diphosphate (R00662, EC 3.6.1.9). Catalysed by nucleoside triphosphate diphosphatase: PARA_03980.
  UTP => dUTP. UTP + Formate <=> dUTP + CO2 + H2O (R11635, EC 1.1.98.6). Catalysed by ribonucleoside-triphosphate reductase (formate): PARA_12850.
  CTP => CMP. CTP + H2O <=> CMP + Diphosphate (R00515, EC 3.6.1.9). Catalysed by nucleoside triphosphate diphosphatase: PARA_03980.
  CTP => dCTP. CTP + Formate <=> dCTP + CO2 + H2O (R11636, EC 1.1.98.6). Catalysed by ribonucleoside-triphosphate reductase (formate): PARA_12850.
  XTP => Xanthosine 5'-phosphate. XTP + H2O <=> Xanthosine 5'-phosphate + Diphosphate (R02720, EC 3.6.1.66). Catalysed by XTP/dITP diphosphohydrolase: PARA_03100.
  dIDP <=> dITP. ATP + dIDP <=> ADP + dITP (R03530, EC 2.7.4.6). Catalysed by nucleoside-diphosphate kinase: PARA_02700.
  dITP => 2'-Deoxyinosine 5'-phosphate. dITP + H2O <=> 2'-Deoxyinosine 5'-phosphate + Diphosphate (R03531, EC 3.6.1.66). Catalysed by XTP/dITP diphosphohydrolase: PARA_03100.
  2'-Deoxyinosine 5'-phosphate => Deoxyinosine. 2'-Deoxyinosine 5'-phosphate + H2O <=> Deoxyinosine + Orthophosphate (R12958, EC 3.1.3.5, 3.1.3.89). Catalysed by 5'/3'-nucleotidase: PARA_07480; 5'-deoxynucleotidase: PARA_19490; 5'-nucleotidase / UDP-sugar diphosphatase: PARA_12590.
  Deoxyinosine <=> Hypoxanthine. Deoxyinosine + Orthophosphate <=> Hypoxanthine + 2-Deoxy-D-ribose 1-phosphate (R02748, EC 2.4.2.1). Catalysed by purine-nucleoside phosphorylase: PARA_07770.
  IDP <=> ITP. ATP + IDP <=> ADP + ITP (R00722, EC 2.7.4.6). Catalysed by nucleoside-diphosphate kinase: PARA_02700.
  dAMP <=> dADP. ATP + dAMP <=> ADP + dADP (R01547, EC 2.7.4.3). Catalysed by adenylate kinase: PARA_01310.
  dAMP => Deoxyadenosine. dAMP + H2O <=> Deoxyadenosine + Orthophosphate (R02088, EC 3.1.3.5, 3.1.3.89). Catalysed by 5'/3'-nucleotidase: PARA_07480; 5'-deoxynucleotidase: PARA_19490; 5'-nucleotidase / UDP-sugar diphosphatase: PARA_12590.
  Deoxyadenosine <=> Adenine. Deoxyadenosine + Orthophosphate <=> Adenine + 2-Deoxy-D-ribose 1-phosphate (R02557, EC 2.4.2.1). Catalysed by purine-nucleoside phosphorylase: PARA_07770.

Name of this pathway: Nucleotide metabolism - Haemophilus parainfluenzae
KEGG pathway hpr01232
Class: Pathway map

Modules complete in this genome
  Adenine ribonucleotide biosynthesis, IMP => ADP,ATP (M00049)
  Guanine ribonucleotide biosynthesis, IMP => GDP,GTP (M00050)
  Pyrimidine ribonucleotide biosynthesis, UMP => UDP/UTP,CDP/CTP (M00052)
  Deoxyribonucleotide biosynthesis, ADP/GDP/CDP/UDP => dATP/dGTP/dCTP/dUTP (M00053)
  Pyrimidine deoxyribonucleotide biosynthesis, UDP => dTTP (M00938)
